Glycolysis / Gluconeogenesis in Chlamydia trachomatis A/7249
Subsystem of Path2Models BMID000000142300, a genome-scale metabolic model of Chlamydia trachomatis A/7249. It holds 27 reactions and 31 genes.
The model assigns no subsystems; reactions are grouped by the KEGG pathway of their KEGG reaction, so a group may be only a fragment of its pathway. Arrows are two-way because the pipeline did not curate directions.

- H(+) + NADH(2-) + 3-phosphonato-D-glyceroyl phosphate(4-) <=> D-glyceraldehyde 3-phosphate + NAD(+) + phosphate in the intracellular. D-glyceraldehyde-3-phosphate:NAD+ oxidoreductase (phosphorylating) (EC 1.2.1.12, 1.2.1.13, 1.2.1.59), encoded by A7249_00544.
- glycerone phosphate <=> D-glyceraldehyde 3-phosphate in the intracellular. D-glyceraldehyde-3-phosphate aldose-ketose-isomerase (EC 5.3.1.1), encoded by A7249_00348 or MetaCyc_GJU4_346_MONOMER.
- H(+) + 3-phosphonato-D-glyceroyl phosphate(4-) + NADPH <=> NADP(+) + D-glyceraldehyde 3-phosphate + phosphate in the intracellular. D-glyceraldehyde-3-phosphate:NADP+ oxidoreductase (phosphorylating) (EC 1.2.1.13, 1.2.1.59), encoded by A7249_00544 or MetaCyc_GJU4_536_MONOMER.
- D-fructofuranose 1,6-bisphosphate(4-) <=> D-glyceraldehyde 3-phosphate + glycerone phosphate in the intracellular. D-fructose-1,6-bisphosphate D-glyceraldehyde-3-phosphate-lyase (glycerone-phosphate-forming) (EC 4.1.2.13), encoded by MetaCyc_GJU4_226_MONOMER.
- H2O + NADP(+) + D-glyceraldehyde 3-phosphate <=> 2 H(+) + 3-phospho-D-glycerate + NADPH in the intracellular. D-glyceraldehyde 3-phosphate:NADP+ oxidoreductase (EC 1.2.1.9), encoded by MetaCyc_GJU4_536_MONOMER.
- 3-phospho-D-glycerate <=> 2-phospho-D-glycerate in the intracellular. 2-Phospho-D-glycerate 2,3-phosphomutase (EC 5.4.2.1, 5.4.2.4), encoded by A7249_00774 or MetaCyc_GJU4_763_MONOMER.
- H2O + phosphoenolpyruvate <=> 2-phospho-D-glycerate in the intracellular. 2-phospho-D-glycerate hydro-lyase (phosphoenolpyruvate-forming) (EC 4.2.1.11), encoded by A7249_00627 or MetaCyc_GJU4_618_MONOMER.
- 3-phosphonato-D-glyceroyl phosphate(4-) + ADP <=> 3-phospho-D-glycerate + ATP in the intracellular. ATP:3-phospho-D-glycerate 1-phosphotransferase (EC 2.7.2.3), encoded by A7249_00744 or MetaCyc_GJU4_733_MONOMER.
- H(+) + NADH(2-) + Enzyme N6-(lipoyl)lysine <=> dihydrolipoylprotein + NAD(+) in the intracellular. enzyme N6-(dihydrolipoyl)lysine:NAD+ oxidoreductase (EC 1.8.1.4), encoded by A7249_00597 or A7249_00056 or A7249_00057 or A7249_00427 or A7249_00362 or A7249_00261 or A7249_00262 or A7249_00263.
- dihydrolipoylprotein + acetyl-CoA(4-) <=> CoA + [Dihydrolipoyllysine-residue acetyltransferase] S-acetyldihydrolipoyllysine in the intracellular. acetyl-CoA:enzyme N6-(dihydrolipoyl)lysine S-acetyltransferase (EC 2.3.1.12), encoded by A7249_00263 or A7249_00261 or A7249_00262 or A7249_00597.
- H(+) + [Dihydrolipoyllysine-residue acetyltransferase] S-acetyldihydrolipoyllysine + Thiamine diphosphate <=> 2-Hydroxyethyl-ThPP + Enzyme N6-(lipoyl)lysine in the intracellular. R03270 (EC 1.2.4.1), encoded by A7249_00261 or A7249_00262 or A7249_00263 or A7249_00597.
- H(+) + H(+) + pyruvate + Thiamine diphosphate <=> CO(2) + 2-Hydroxyethyl-ThPP in the intracellular. pyruvate:thiamin diphosphate acetaldehydetransferase (decarboxylating) (EC 1.2.4.1, 2.2.1.6, 4.1.1.1), encoded by A7249_00261 or A7249_00262 or A7249_00263 or A7249_00597 or MetaCyc_GJU4_259_MONOMER or MetaCyc_GJU4_260_MONOMER or MetaCyc_GJU4_261_MONOMER.
- H(+) + oxaloacetate + GTP <=> CO(2) + GDP(2-) + phosphoenolpyruvate in the intracellular. GTP:oxaloacetate carboxy-lyase (adding GTP;phosphoenolpyruvate-forming) (EC 4.1.1.32), encoded by A7249_00762 or MetaCyc_GJU4_751_MONOMER.
- H(+) + CO(2) + phosphoenolpyruvate + IDP <=> ITP(3-) + oxaloacetate in the intracellular. ITP:oxaloacetate carboxy-lyase (adding ITP; phosphoenolpyruvate-forming) (EC 4.1.1.32, 4.1.1.49), encoded by A7249_00762.
- CO(2) + ADP + phosphoenolpyruvate <=> ATP + oxaloacetate in the intracellular. ATP:oxaloacetate carboxy-lyase (transphosphorylating;phosphoenolpyruvate-forming) (EC 4.1.1.49), encoded by A7249_00762 or MetaCyc_GJU4_751_MONOMER.
- H(+) + CO(2) + reduced ferredoxin + acetyl-CoA(4-) <=> CoA + oxidized ferredoxin + pyruvate in the intracellular. pyruvate:ferredoxin 2-oxidoreductase (CoA-acetylating) (EC 1.2.7.-, 1.2.7.1), encoded by A7249_00261 or A7249_00262 or A7249_00263 or A7249_00597.
- pyruvate + ATP <=> H(+) + ADP + phosphoenolpyruvate in the intracellular. ATP:pyruvate 2-O-phosphotransferase (EC 2.7.1.40), encoded by A7249_00353 or A7249_00538 or MetaCyc_GJU4_351_MONOMER.
- H(+) + NADH(2-) + pyruvate <=> (S)-lactate + NAD(+) in the intracellular. (S)-Lactate:NAD+ oxidoreductase (EC 1.1.1.27), no gene assigned.
- H(+) + D-fructofuranose 1,6-bisphosphate(4-) + ADP <=> ATP + beta-D-fructofuranose 6-phosphate(2-) in the intracellular. ATP:D-fructose-6-phosphate 1-phosphotransferase (EC 2.7.1.11), encoded by A7249_00217.
- beta-D-fructofuranose 6-phosphate(2-) <=> alpha-D-glucose 6-phosphate(2-) in the intracellular. alpha-D-Glucose 6-phosphate ketol-isomerase (EC 5.3.1.9), encoded by A7249_00404 or MetaCyc_GJU4_399_MONOMER.
- alpha-D-glucose 6-phosphate(2-) <=> beta-D-glucose 6-phosphate(2-) in the intracellular. alpha-D-Glucose 6-phosphate ketol-isomerase (EC 5.1.3.15, 5.3.1.9), encoded by A7249_00404.
- beta-D-fructofuranose 6-phosphate(2-) <=> beta-D-glucose 6-phosphate(2-) in the intracellular. D-glucose-6-phosphate aldose-ketose-isomerase (EC 5.3.1.9), encoded by A7249_00404 or MetaCyc_GJU4_399_MONOMER.
- H(+) + beta-D-glucose 6-phosphate(2-) + ADP <=> beta-D-glucose + ATP in the intracellular. ATP:beta-D-glucose 6-phosphotransferase (EC 2.7.1.1, 2.7.1.2), no gene assigned.
- beta-D-glucose <=> alpha-D-glucose in the intracellular. D-glucose 1-epimerase (EC 5.1.3.3), no gene assigned.
- alpha-D-glucose 6-phosphate(2-) <=> alpha-D-glucose 1-phosphate(2-) in the intracellular. alpha-D-Glucose 1-phosphate 1,6-phosphomutase (EC 5.4.2.10, 5.4.2.2, 5.4.2.5, 5.4.2.6, 5.4.2.8), encoded by MetaCyc_GJU4_309_MONOMER.
- H2O + D-fructofuranose 1,6-bisphosphate(4-) <=> beta-D-fructofuranose 6-phosphate(2-) + phosphate in the intracellular. D-Fructose-1,6-bisphosphate 1-phosphohydrolase (EC 3.1.3.11), encoded by A7249_00217.
- H(+) + AMP + D-fructofuranose 1,6-bisphosphate(4-) <=> ADP + beta-D-fructofuranose 6-phosphate(2-) in the intracellular. ADP:D-fructose-6-phosphate 1-phosphotransferase (EC 2.7.1.146), encoded by A7249_00217.